550.0 (lanl/friendlyNets): Citrate cycle (TCA cycle)
Organism: Enterobacter cloacae
11 reactions and 12 genes.
The model file names no subsystems; reactions are grouped by the subsystem or pathway that their identifiers have in BiGG, VMH, KEGG or MetaCyc, so a group may be only a fragment of its pathway.

reaction | equation | compartment | EC | gene rule | PMID
rxn00248_c0: (S)-malate:NAD+ oxidoreductase | NAD + L-Malate <-> NADH + Oxaloacetate + H+ | cytosol | 1.1.1.299, 1.1.1.37 | UYT30141.1 | -
rxn00256_c0: acetyl-CoA:oxaloacetate C-acetyltransferase (thioester-hydrolysing) | H2O + Acetyl-CoA + Oxaloacetate -> CoA + H+ + Citrate | cytosol | 2.3.3.1, 2.3.3.16, 2.3.3.3 | UYT28438.1 | -
rxn00974_c0: citrate hydro-lyase (cis-aconitate-forming) | Citrate <-> H2O + cis-Aconitate | cytosol | 4.2.1.3, 4.2.1.4 | UYT27306.1 or UYT29029.1 | -
rxn01388_c0: isocitrate hydro-lyase (cis-aconitate-forming) | Isocitrate <-> cis-Aconitate + H2O | cytosol | 4.2.1.3 | UYT27306.1 or UYT29029.1 | -
rxn00285_c0: Succinate:CoA ligase (ADP-forming) | ATP + CoA + Succinate -> ADP + Phosphate + Succinyl-CoA | cytosol | 6.2.1.5 | UYT28431.1 and UYT28432.1 | -
rxn01872_c0: succinyl-CoA:enzyme N6-(dihydrolipoyl)lysine S-succinyltransferase | Succinyl-CoA + Dihydrolipoamide <-> CoA + S-Succinyldihydrolipoamide | cytosol | 2.3.1.61 | UYT28433.1 | -
rxn02376_c0: 3-Carboxy-1-hydroxypropyl-ThPP:lipoamde | 3-Carboxy-1-hydroxypropyl-ThPP + Lipoamide <-> S-Succinyldihydrolipoamide + TPP | cytosol | 1.2.4.2 | UYT28434.1 | -
rxn00441_c0: 2-Oxoglutarate:Thiamin diphosphate 2-oxidoreductase(decarboxylating | 2-Oxoglutarate + TPP + H+ -> CO2 + 3-Carboxy-1-hydroxypropyl-ThPP | cytosol | 1.2.4.2 | UYT28434.1 | -
rxn00799_c0: (S)-malate hydro-lyase (fumarate-forming) | L-Malate <-> H2O + Fumarate | cytosol | 4.2.1.2 | UYT27776.1 or UYT27005.1 or UYT27777.1 | -
rxn01387_c0: Isocitrate:NADP+ oxidoreductase (decarboxylating) | NADP + Isocitrate <-> NADPH + H+ + Oxalosuccinate | cytosol | 1.1.1.42 | UYT28008.1 | -
rxn00199_c0: oxalosuccinate carboxy-lyase (2-oxoglutarate-forming) | Oxalosuccinate + H+ -> 2-Oxoglutarate + CO2 | cytosol | 1.1.1.42, 4.1.1.- | UYT28008.1 | -